A KEGG organism pathway
Organism: Methylobacterium oryzae (Prokaryotes > Bacteria > Alphaproteobacteria > Methylobacterium)
Derived from the reference map by orthology, which does not show that the pathway is active here.

## Reaction sequence 1
Step 1: IMP => Xanthosine 5'-phosphate. IMP + NAD+ + H2O <=> Xanthosine 5'-phosphate + NADH + H+ (R01130, EC 1.1.1.205). Catalysed by IMP dehydrogenase: guaB (MOC_0085).
Step 2: Xanthosine 5'-phosphate => GMP. ATP + Xanthosine 5'-phosphate + Ammonia <=> AMP + Diphosphate + GMP (R01230, EC 6.3.5.2). Catalysed by GMP synthase (glutamine-hydrolysing): MOC_0607, MOC_5735. Alternatively: ATP + Xanthosine 5'-phosphate + L-Glutamine + H2O <=> AMP + Diphosphate + GMP + L-Glutamate (R01231, EC 6.3.5.2). Catalysed by GMP synthase (glutamine-hydrolysing): MOC_0607, MOC_5735.
Step 3: GMP <=> GDP. ATP + GMP <=> ADP + GDP (R00332, EC 2.7.4.8). Catalysed by guanylate kinase: gmk (MOC_4245).
Step 4: GDP <=> GTP. ATP + GDP <=> ADP + GTP (R00330, EC 2.7.4.6). Catalysed by nucleoside-diphosphate kinase: MOC_0645.

## Reaction sequence 2
Step 1: UMP <=> UDP. ATP + UMP <=> ADP + UDP (R00158, EC 2.7.4.22). Catalysed by uridylate kinase: MOC_3960.
Step 2: UDP <=> UTP. ATP + UDP <=> ADP + UTP (R00156, EC 2.7.4.6). Catalysed by nucleoside-diphosphate kinase: MOC_0645.
Step 3: UTP => CTP. ATP + UTP + Ammonia <=> ADP + Orthophosphate + CTP (R00571, EC 6.3.4.2). Catalysed by CTP synthase: pyrG (MOC_3487). Alternatively: ATP + UTP + L-Glutamine + H2O <=> ADP + Orthophosphate + CTP + L-Glutamate (R00573, EC 6.3.4.2). Catalysed by CTP synthase: pyrG.
Step 4: CTP <=> CDP. ATP + CDP <=> ADP + CTP (R00570, EC 2.7.4.6). Catalysed by nucleoside-diphosphate kinase: MOC_0645.

## Reaction sequence 3 (genes listed for only part of it)
Step 1: AMP => IMP. Reaction R00181. No gene is listed for this step.
Step 2: IMP => Inosine. IMP + H2O <=> Inosine + Orthophosphate (R01126, EC 3.1.3.5). Catalysed by 5'/3'-nucleotidase: surE (MOC_2700).
Step 3: From the substrate of step 1: AMP => Adenosine. AMP + H2O <=> Adenosine + Orthophosphate (R00183, EC 3.1.3.5). Catalysed by 5'/3'-nucleotidase: surE.
Step 4: Adenosine => Inosine. Adenosine + H2O <=> Inosine + Ammonia (R01560, EC 3.5.4.4). Catalysed by purine-nucleoside/S-methyl-5'-thioadenosine phosphorylase / adenosine deaminase: MOC_5984.
Step 5: Inosine <=> Hypoxanthine. Inosine + Orthophosphate <=> Hypoxanthine + alpha-D-Ribose 1-phosphate (R01863, EC 2.4.2.1). Catalysed by purine-nucleoside phosphorylase: MOC_4480; purine-nucleoside/S-methyl-5'-thioadenosine phosphorylase / adenosine deaminase: MOC_5984.
Step 6: Hypoxanthine => Xanthine. Hypoxanthine + NAD+ + H2O <=> Xanthine + NADH + H+ (R01768, EC 1.17.1.4). Catalysed by xanthine dehydrogenase YagR molybdenum-binding subunit: MOC_1716, MOC_1906, MOC_4916, MOC_5145, MOC_6037; xanthine dehydrogenase YagS FAD-binding subunit: MOC_1907, MOC_4915, MOC_5144, MOC_6038; xanthine dehydrogenase YagT iron-sulfur-binding subunit: MOC_1908, MOC_4914, MOC_5143, MOC_6039.
Step 7: Xanthine => Urate. Xanthine + NAD+ + H2O <=> Urate + NADH + H+ (R02103, EC 1.17.1.4). Catalysed by xanthine dehydrogenase YagR molybdenum-binding subunit: MOC_1716, MOC_1906, MOC_4916, MOC_5145, MOC_6037; xanthine dehydrogenase YagS FAD-binding subunit: MOC_1907, MOC_4915, MOC_5144, MOC_6038; xanthine dehydrogenase YagT iron-sulfur-binding subunit: MOC_1908, MOC_4914, MOC_5143, MOC_6039.

## Reaction sequence 4
Step 1: IMP => N6-(1,2-Dicarboxyethyl)-AMP. GTP + IMP + L-Aspartate <=> GDP + Orthophosphate + N6-(1,2-Dicarboxyethyl)-AMP (R01135, EC 6.3.4.4). Catalysed by adenylosuccinate synthase: purA (MOC_6222).
Step 2: N6-(1,2-Dicarboxyethyl)-AMP => AMP. N6-(1,2-Dicarboxyethyl)-AMP <=> Fumarate + AMP (R01083, EC 4.3.2.2). Catalysed by adenylosuccinate lyase: purB (MOC_6219).
Step 3: AMP <=> ADP. ATP + AMP <=> 2 ADP (R00127, EC 2.7.4.3). Catalysed by adenylate kinase: MOC_2610.
Step 4: ADP <=> ATP. ATP + NDP <=> ADP + Nucleoside triphosphate (R00331, EC 2.7.4.6). Catalysed by nucleoside-diphosphate kinase: MOC_0645.

## Reaction sequence 5
Step 1: GMP => Guanosine. GMP + H2O <=> Guanosine + Orthophosphate (R01227, EC 3.1.3.5). Catalysed by 5'/3'-nucleotidase: surE.
Step 2: Guanosine <=> Guanine. Guanosine + Orthophosphate <=> Guanine + alpha-D-Ribose 1-phosphate (R02147, EC 2.4.2.1). Catalysed by purine-nucleoside phosphorylase: MOC_4480; purine-nucleoside/S-methyl-5'-thioadenosine phosphorylase / adenosine deaminase: MOC_5984.
Step 3: Guanine => Xanthine. Guanine + H2O <=> Xanthine + Ammonia (R01676, EC 3.5.4.3). Catalysed by guanine deaminase: MOC_5510, MOC_6013.
Step 4: Xanthine => Urate. Reaction R02103 (MOC_1716, MOC_1906, MOC_4916, MOC_5145, MOC_6037, MOC_1907, MOC_4915, MOC_5144, MOC_6038, MOC_1908, MOC_4914, MOC_5143, MOC_6039), as in step 7 of reaction sequence 3.

## Reaction sequence 6
Step 1: ADP => dADP. dADP + Thioredoxin disulfide + H2O <=> Thioredoxin + ADP (R02017, EC 1.17.4.1). Catalysed by ribonucleoside-diphosphate reductase alpha chain: MOC_0308.
Step 2: dADP <=> dATP. ATP + dADP <=> ADP + dATP (R01137, EC 2.7.4.6). Catalysed by nucleoside-diphosphate kinase: MOC_0645.
Step 3: New starting compound: GDP => dGDP. dGDP + Thioredoxin disulfide + H2O <=> GDP + Thioredoxin (R02019, EC 1.17.4.1). Catalysed by ribonucleoside-diphosphate reductase alpha chain: MOC_0308.
Step 4: dGDP <=> dGTP. ATP + dGDP <=> ADP + dGTP (R01857, EC 2.7.4.6). Catalysed by nucleoside-diphosphate kinase: MOC_0645.
Step 5: New starting compound: CDP => dCDP. dCDP + Thioredoxin disulfide + H2O <=> Thioredoxin + CDP (R02024, EC 1.17.4.1). Catalysed by ribonucleoside-diphosphate reductase alpha chain: MOC_0308.
Step 6: dCDP <=> dCTP. ATP + dCDP <=> ADP + dCTP (R02326, EC 2.7.4.6). Catalysed by nucleoside-diphosphate kinase: MOC_0645.
Step 7: New starting compound: UDP <=> dUDP. dUDP + Thioredoxin disulfide + H2O <=> Thioredoxin + UDP (R02018, EC 1.17.4.1). Catalysed by ribonucleoside-diphosphate reductase alpha chain: MOC_0308.
Step 8: dUDP <=> dUTP. ATP + dUDP <=> ADP + dUTP (R02331, EC 2.7.4.6). Catalysed by nucleoside-diphosphate kinase: MOC_0645.

## Reaction sequence 7
Step 1: UDP <=> dUDP. Reaction R02018 (MOC_0308), as in step 7 of reaction sequence 6.
Step 2: dUDP <=> dUTP. Reaction R02331 (MOC_0645), as in step 8 of reaction sequence 6.
Step 3: dUTP => dUMP. dUTP + H2O <=> dUMP + Diphosphate (R02100, EC 3.6.1.23). Catalysed by dUTP diphosphatase: dut (MOC_2705).
Step 4: dUMP => dTMP. dUMP + 5,10-Methylenetetrahydrofolate <=> Dihydrofolate + dTMP (R02101, EC 2.1.1.45). Catalysed by thymidylate synthase: thyA (MOC_5183).
Step 5: dTMP => dTDP. ATP + dTMP <=> ADP + dTDP (R02094, EC 2.7.4.9). Catalysed by dTMP kinase: tmk (MOC_1887).
Step 6: dTDP <=> dTTP. ATP + dTDP <=> ADP + dTTP (R02093, EC 2.7.4.6). Catalysed by nucleoside-diphosphate kinase: MOC_0645.

## Further reactions
* AMP => Adenine. AMP + H2O <=> Adenine + D-Ribose 5-phosphate (R00182, EC 3.2.2.4). Catalysed by AMP nucleosidase: amn (MOC_0610).
* Adenine <=> AMP. AMP + Diphosphate <=> Adenine + 5-Phospho-alpha-D-ribose 1-diphosphate (R00190, EC 2.4.2.7). Catalysed by adenine phosphoribosyltransferase: apt (MOC_4019).
* Adenine => Hypoxanthine. Adenine + H2O <=> Hypoxanthine + Ammonia (R01244, EC 3.5.4.2). Catalysed by adenine deaminase: ade (MOC_3214).
* Hypoxanthine => IMP. IMP + Diphosphate <=> Hypoxanthine + 5-Phospho-alpha-D-ribose 1-diphosphate (R01132, EC 2.4.2.8). Catalysed by hypoxanthine phosphoribosyltransferase: hpt (MOC_4570).
* dGTP => Deoxyguanosine. dGTP + H2O <=> Deoxyguanosine + Triphosphate (R01856, EC 3.1.5.1). Catalysed by dGTPase: MOC_3134.
* dGMP => Deoxyguanosine. dGMP + H2O <=> Deoxyguanosine + Orthophosphate (R01968, EC 3.1.3.5, 3.1.3.89). Catalysed by 5'/3'-nucleotidase: surE; 5'-nucleotidase: MOC_4558.
* Deoxyguanosine <=> Guanine. Deoxyguanosine + Orthophosphate <=> Guanine + 2-Deoxy-D-ribose 1-phosphate (R01969, EC 2.4.2.1). Catalysed by purine-nucleoside phosphorylase: MOC_4480.
* Guanine => GMP. GMP + Diphosphate <=> Guanine + 5-Phospho-alpha-D-ribose 1-diphosphate (R01229, EC 2.4.2.8). Catalysed by hypoxanthine phosphoribosyltransferase: hpt.
* dGMP <=> dGDP. ATP + dGMP <=> ADP + dGDP (R02090, EC 2.7.4.8). Catalysed by guanylate kinase: gmk.
* Uracil => UMP. UMP + Diphosphate <=> Uracil + 5-Phospho-alpha-D-ribose 1-diphosphate (R00966, EC 2.4.2.9). Catalysed by uracil phosphoribosyltransferase: upp (MOC_3335).
* UMP => Uridine. UMP + H2O <=> Uridine + Orthophosphate (R00963, EC 3.1.3.5). Catalysed by 5'/3'-nucleotidase: surE.
* CMP => Cytidine. CMP + H2O <=> Cytidine + Orthophosphate (R00511, EC 3.1.3.5). Catalysed by 5'/3'-nucleotidase: surE.
* CMP <=> CDP. ATP + CMP <=> ADP + CDP (R00512, EC 2.7.4.25). Catalysed by CMP/dCMP kinase: cmk (MOC_6200).
* Cytidine => Uridine. Cytidine + H2O <=> Uridine + Ammonia (R01878, EC 3.5.4.5). Catalysed by cytidine deaminase: cdd (MOC_4481).
* dUMP => dUDP. ATP + dUMP <=> ADP + dUDP (R02098, EC 2.7.4.9). Catalysed by dTMP kinase: tmk.
* dUMP => Deoxyuridine. dUMP + H2O <=> Deoxyuridine + Orthophosphate (R02102, EC 3.1.3.5, 3.1.3.89). Catalysed by 5'/3'-nucleotidase: surE; 5'-nucleotidase: MOC_4558.
* dCMP => Deoxycytidine. dCMP + H2O <=> Deoxycytidine + Orthophosphate (R01664, EC 3.1.3.5, 3.1.3.89). Catalysed by 5'/3'-nucleotidase: surE; 5'-nucleotidase: MOC_4558.
* dCMP <=> dCDP. ATP + dCMP <=> ADP + dCDP (R01665, EC 2.7.4.25). Catalysed by CMP/dCMP kinase: cmk.
* Deoxycytidine => Deoxyuridine. Deoxycytidine + H2O <=> Deoxyuridine + Ammonia (R02485, EC 3.5.4.5). Catalysed by cytidine deaminase: cdd.
* dCTP => dUTP. dCTP + H2O <=> dUTP + Ammonia (R02325, EC 3.5.4.13). Catalysed by dCTP deaminase: MOC_2737.
* dTMP => Thymidine. dTMP + H2O <=> Thymidine + Orthophosphate (R01569, EC 3.1.3.5, 3.1.3.89). Catalysed by 5'/3'-nucleotidase: surE; 5'-nucleotidase: MOC_4558.
* Thymidine <=> Thymine. Thymidine + Orthophosphate <=> Thymine + 2-Deoxy-D-ribose 1-phosphate (R01570, EC 2.4.2.4). Catalysed by thymidine phosphorylase: deoA (MOC_4478).
* dTTP => dTMP. dTTP + H2O <=> dTMP + Diphosphate (R11323, EC 3.6.1.9, 3.6.1.-). Catalysed by nucleoside triphosphate diphosphatase: mazG (MOC_2024); nucleoside triphosphate pyrophosphatase: maf (MOC_3321), MOC_4939.
* Adenosine <=> Adenine. Adenosine + Orthophosphate <=> Adenine + alpha-D-Ribose 1-phosphate (R01561, EC 2.4.2.1). Catalysed by purine-nucleoside phosphorylase: MOC_4480; purine-nucleoside/S-methyl-5'-thioadenosine phosphorylase / adenosine deaminase: MOC_5984.
* Xanthine => Xanthosine 5'-phosphate. Xanthosine 5'-phosphate + Diphosphate <=> Xanthine + 5-Phospho-alpha-D-ribose 1-diphosphate (R02142, EC 2.4.2.8). Catalysed by hypoxanthine phosphoribosyltransferase: hpt.
* Xanthosine 5'-phosphate => Xanthosine. Xanthosine 5'-phosphate + H2O <=> Xanthosine + Orthophosphate (R02719, EC 3.1.3.5). Catalysed by 5'/3'-nucleotidase: surE.
* Xanthosine <=> Xanthine. Xanthosine + Orthophosphate <=> Xanthine + alpha-D-Ribose 1-phosphate (R02297, EC 2.4.2.1). Catalysed by purine-nucleoside phosphorylase: MOC_4480.
* ATP => AMP. ATP + H2O <=> AMP + Diphosphate (R00087, EC 3.6.1.9). Catalysed by nucleoside triphosphate diphosphatase: mazG.
* GTP => GMP. GTP + H2O <=> GMP + Diphosphate (R00426, EC 3.6.1.9). Catalysed by nucleoside triphosphate diphosphatase: mazG.
* UTP => UMP. UTP + H2O <=> UMP + Diphosphate (R00662, EC 3.6.1.9, 3.6.1.-). Catalysed by nucleoside triphosphate diphosphatase: mazG; nucleoside triphosphate pyrophosphatase: maf, MOC_4939.
* CTP => CMP. CTP + H2O <=> CMP + Diphosphate (R00515, EC 3.6.1.9, 3.6.1.-). Catalysed by nucleoside triphosphate diphosphatase: mazG; nucleoside triphosphate pyrophosphatase: maf, MOC_4939.
* XTP => Xanthosine 5'-phosphate. XTP + H2O <=> Xanthosine 5'-phosphate + Diphosphate (R02720, EC 3.6.1.66). Catalysed by XTP/dITP diphosphohydrolase: rdgB (MOC_3309).
* dIDP <=> dITP. ATP + dIDP <=> ADP + dITP (R03530, EC 2.7.4.6). Catalysed by nucleoside-diphosphate kinase: MOC_0645.
* dITP => 2'-Deoxyinosine 5'-phosphate. dITP + H2O <=> 2'-Deoxyinosine 5'-phosphate + Diphosphate (R03531, EC 3.6.1.66). Catalysed by XTP/dITP diphosphohydrolase: rdgB.
* 2'-Deoxyinosine 5'-phosphate => Deoxyinosine. 2'-Deoxyinosine 5'-phosphate + H2O <=> Deoxyinosine + Orthophosphate (R12958, EC 3.1.3.5, 3.1.3.89). Catalysed by 5'/3'-nucleotidase: surE; 5'-nucleotidase: MOC_4558.
* Deoxyinosine <=> Hypoxanthine. Deoxyinosine + Orthophosphate <=> Hypoxanthine + 2-Deoxy-D-ribose 1-phosphate (R02748, EC 2.4.2.1). Catalysed by purine-nucleoside phosphorylase: MOC_4480.
* IDP <=> ITP. ATP + IDP <=> ADP + ITP (R00722, EC 2.7.4.6). Catalysed by nucleoside-diphosphate kinase: MOC_0645.
* dAMP <=> dADP. ATP + dAMP <=> ADP + dADP (R01547, EC 2.7.4.3). Catalysed by adenylate kinase: MOC_2610.
* dAMP => Deoxyadenosine. dAMP + H2O <=> Deoxyadenosine + Orthophosphate (R02088, EC 3.1.3.5, 3.1.3.89). Catalysed by 5'/3'-nucleotidase: surE; 5'-nucleotidase: MOC_4558.
* Deoxyadenosine <=> Adenine. Deoxyadenosine + Orthophosphate <=> Adenine + 2-Deoxy-D-ribose 1-phosphate (R02557, EC 2.4.2.1). Catalysed by purine-nucleoside phosphorylase: MOC_4480.

The pathway described above: Nucleotide metabolism - Methylobacterium oryzae
KEGG pathway mor01232
Class: Pathway map

## Modules complete in this genome
* Adenine ribonucleotide biosynthesis, IMP => ADP,ATP (M00049)
* Guanine ribonucleotide biosynthesis, IMP => GDP,GTP (M00050)
* Pyrimidine ribonucleotide biosynthesis, UMP => UDP/UTP,CDP/CTP (M00052)
* Guanine ribonucleotide degradation, GMP => Urate (M00959)
* Adenine ribonucleotide degradation, AMP => Urate (M00958)
